Cardiolipin Biosynthesis CL(20:4(5Z,8Z,11Z,14Z)/18:2(9Z,12Z)/18:0/20:4(5Z,8Z,11Z,14Z)) (SMP0242897)

Organism: Homo sapiens
Category: Metabolite Pathway / Metabolic

Description:
Cardiolipin (CL) is an important component of the inner mitochondrial membrane where it constitutes about 20% of the total lipid composition. It is essential for the optimal function of numerous enzymes that are involved in mitochondrial energy metabolism (Wikipedia). Cardiolipin biosynthesis occurs mainly in the mitochondria, but there also exists an alternative synthesis route for CDP-diacylglycerol that takes place in the endoplasmic reticulum. This second route may supplement this pathway. All membrane-localized enzymes are coloured dark green in the image. First, dihydroxyacetone phosphate (or glycerone phosphate) from glycolysis is used by the cytosolic enzyme glycerol-3-phosphate dehydrogenase [NAD(+)] to synthesize sn-glycerol 3-phosphate. Second, the mitochondrial outer membrane enzyme glycerol-3-phosphate acyltransferase esterifies an acyl-group to the sn-1 position of sn-glycerol 3-phosphate to form 1-acyl-sn-glycerol 3-phosphate (lysophosphatidic acid or LPA). Third, the enzyme 1-acyl-sn-glycerol-3-phosphate acyltransferase converts LPA into phosphatidic acid (PA or 1,2-diacyl-sn-glycerol 3-phosphate) by esterifying an acyl-group to the sn-2 position of the glycerol backbone. PA is then transferred to the inner mitochondrial membrane to continue cardiolipin synthesis. Fourth, magnesium-dependent phosphatidate cytidylyltransferase catalyzes the conversion of PA into CDP-diacylglycerol. Fifth, CDP-diacylglycerol--glycerol-3-phosphate 3-phosphatidyltransferase synthesizes phosphatidylglycerophosphate (PGP). Sixth, phosphatidylglycerophosphatase and protein-tyrosine phosphatase dephosphorylates PGP to form phosphatidylglycerol (PG). Last, cardiolipin synthase catalyzes the synthesis of cardiolipin by transferring a phosphatidyl group from a second CDP-diacylglycerol to PG. It requires a divalent metal cation cofactor.

Reactions among these elements:
1. Dihydroxyacetone phosphate + NADH => Glycerol 3-phosphate + NAD; catalysed by Glycerol-3-phosphate dehydrogenase [NAD(+)], cytoplasmic (GPD1)
2. Arachidonyl-CoA + Glycerol 3-phosphate => Coenzyme A + LysoPA(20:4(5Z,8Z,11Z,14Z)/0:0); catalysed by Glycerol-3-phosphate acyltransferase (GPAM)
3. LysoPA(20:4(5Z,8Z,11Z,14Z)/0:0) + Linoleoyl-CoA => PA(20:4(5Z,8Z,11Z,14Z)/18:2(9Z,12Z)) + Coenzyme A; catalysed by 1-Acyl-sn-glycerol-3-phosphate acyltransferase epsilon (AGPAT5)
4. Cytidine triphosphate + PA(20:4(5Z,8Z,11Z,14Z)/18:2(9Z,12Z)) => Pyrophosphate + CDP-DG(20:4(5Z,8Z,11Z,14Z)/18:2(9Z,12Z)); catalysed by Phosphatidate cytidylyltransferase 2 (CDS2)
5. CDP-DG(20:4(5Z,8Z,11Z,14Z)/18:2(9Z,12Z)) + Glycerol 3-phosphate => PGP(20:4(5Z,8Z,11Z,14Z)/18:2(9Z,12Z)) + Cytidine monophosphate; catalysed by CDP-diacylglycerol--glycerol-3-phosphate 3-phosphatidyltransferase, mitochondrial (PGS1)

Proteins:
Glycerol-3-phosphate dehydrogenase [NAD(+)], cytoplasmic (GPD1, P21695); 1-Acyl-sn-glycerol-3-phosphate acyltransferase epsilon (AGPAT5, Q9NUQ2); Phosphatidate cytidylyltransferase 2 (CDS2, O95674); CDP-diacylglycerol--glycerol-3-phosphate 3-phosphatidyltransferase, mitochondrial (PGS1, Q32NB8); Phosphatidylglycerophosphatase and protein-tyrosine phosphatase 1 (PTPMT1, Q8WUK0); Cardiolipin synthase (CRLS1, Q9UJA2); Glycerol-3-phosphate acyltransferase

Genes in the diagram:
GPAM

Metabolites:
Arachidonyl-CoA; CDP-DG(18:0/20:4(5Z,8Z,11Z,14Z)); CDP-DG(20:4(5Z,8Z,11Z,14Z)/18:2(9Z,12Z)); Coenzyme A; Cytidine monophosphate; Cytidine triphosphate; Dihydroxyacetone phosphate; Glycerol 3-phosphate; Hydrogen Ion; Linoleoyl-CoA; LysoPA(20:4(5Z,8Z,11Z,14Z)/0:0); NAD; NADH; PA(20:4(5Z,8Z,11Z,14Z)/18:2(9Z,12Z)); PG(16:0/16:0); PGP(20:4(5Z,8Z,11Z,14Z)/18:2(9Z,12Z)); Phosphate; Pyrophosphate; Water

References:
PMID 16678169, PMID 21173190, PMID 22409430, PMID 18238778, PMID 24549054, PMID 7772607, PMID 14702039, PMID 17974005